One subsystem of Path2Models BMID000000142588, a genome-scale metabolic model of Terriglobus roseus (strain DSM 18391 / NRRL B-41598 / KBS 63): 1 reaction and 1 gene.
The model assigns no subsystems; reactions are grouped by the KEGG pathway of their KEGG reaction, so a group may be only a fragment of its pathway. Arrows are two-way because the pipeline did not curate directions.

1. R07981, EC 1.7.3.3
   2 H2O + 1,3,7-trimethyluric acid + dioxygen <-> CO(2) + hydrogen peroxide + 3,6,8-Trimethylallantoin  (intracellular)
   Genes: Terro_0864

Subsystem: Caffeine metabolism